AGORA2 Streptococcus parauberis KRS 02083: Glyoxylate and dicarboxylate metabolism
Organism: Streptococcus parauberis KRS 02083
3 reactions and 6 genes.

- Carbon dioxide + glycolaldehyde -> proton + 3-hydroxypyruvate in the cytosol. Glycoaldehyde:CO2 ligase (EC 4.1.1.40), encoded by WP_003105483.1 or SPJ1_RS05310. MetaNetX MNXR3013.
- 3-hydroxypyruvate <-> 2-Hydroxy-3-oxopropanoate in the cytosol. hydroxypyruvate isomerase (EC 5.3.1.22), encoded by WP_003103590.1 or WP_003104037.1. MetaNetX MNXR3014.
- 2-phosphonatoglycolate(3-) + Water -> glycolate + hydrogenphosphate in the cytosol. Phosphoglycolate Phosphatase (EC 3.1.3.18), encoded by SPJ1_RS09910 or WP_003104487.1. MetaNetX MNXR4193.

Genes: WP_003105483.1, SPJ1_RS05310, WP_003103590.1, WP_003104037.1, SPJ1_RS09910, WP_003104487.1